A KEGG organism pathway
Organism: Streptomyces tanashiensis (Prokaryotes > Bacteria > Actinomycetota > Streptomyces) (part 2 of 9)
The steps and any description are KEGG's general ones. This genome's genes are matched to them by orthology.

Reaction sequence 10
Step 1: L-Glutamate <=> L-Glutamyl-tRNA(Glu). tRNA(Glu) + L-Glutamate + ATP <=> L-Glutamyl-tRNA(Glu) + Diphosphate + AMP (R05578, EC 6.1.1.17). Catalysed by glutamyl-tRNA synthetase: LDH80_11470, gltX (LDH80_12505).
Step 2: L-Glutamyl-tRNA(Glu) <=> (S)-4-Amino-5-oxopentanoate. L-Glutamyl-tRNA(Glu) + NADPH + H+ <=> (S)-4-Amino-5-oxopentanoate + tRNA(Glu) + NADP+ (R04109, EC 1.2.1.70). Catalysed by glutamyl-tRNA reductase: hemA (LDH80_11415), LDH80_22675.
Step 3: (S)-4-Amino-5-oxopentanoate <=> 5-Aminolevulinate. 5-Aminolevulinate <=> (S)-4-Amino-5-oxopentanoate (R02272, EC 5.4.3.8). Catalysed by glutamate-1-semialdehyde 2,1-aminomutase: LDH80_04850, hemL (LDH80_11405), hemL (LDH80_22815).
Step 4: 5-Aminolevulinate <=> Porphobilinogen. 2 5-Aminolevulinate <=> Porphobilinogen + 2 H2O (R00036, EC 4.2.1.24). Catalysed by porphobilinogen synthase: hemB (LDH80_11420), hemB (LDH80_22690).
Step 5: Porphobilinogen <=> Hydroxymethylbilane. 4 Porphobilinogen + H2O <=> Hydroxymethylbilane + 4 Ammonia (R00084, EC 2.5.1.61). Catalysed by hydroxymethylbilane synthase: hemC (LDH80_22680).
Step 6: Hydroxymethylbilane <=> Uroporphyrinogen III. Hydroxymethylbilane <=> Uroporphyrinogen III + H2O (R03165, EC 4.2.1.75). Catalysed by uroporphyrinogen-III synthase: LDH80_24715; uroporphyrinogen III methyltransferase / synthase: LDH80_22685.
Step 7: Uroporphyrinogen III <=> Coproporphyrinogen III. Uroporphyrinogen III <=> Coproporphyrinogen III + 4 CO2 (R03197, EC 4.1.1.37). Catalysed by uroporphyrinogen decarboxylase: hemE (LDH80_10110).
Step 8: Coproporphyrinogen III <=> Protoporphyrinogen IX. Coproporphyrinogen III + 2 S-Adenosyl-L-methionine <=> Protoporphyrinogen IX + 2 CO2 + 2 L-Methionine + 2 5'-Deoxyadenosine (R06895, EC 1.3.98.3). Catalysed by oxygen-independent coproporphyrinogen III oxidase: LDH80_07645.
Step 9: Protoporphyrinogen IX <=> Protoporphyrin. Protoporphyrinogen IX + 3 Oxygen <=> Protoporphyrin + 3 Hydrogen peroxide (R03222, EC 1.3.3.4). Catalysed by protoporphyrinogen/coproporphyrinogen III oxidase: hemG (LDH80_10090).
Step 10: Protoporphyrin <=> Heme. Protoporphyrin + Fe2+ <=> Heme + 2 H+ (R00310, EC 4.98.1.1). Catalysed by protoporphyrin/coproporphyrin ferrochelatase: LDH80_11015.

Reaction sequence 11
Step 1: Cob(II)yrinate a,c diamide <=> Adenosyl cobyrinate a,c diamide. 2 ATP + 2 Cob(II)yrinate a,c diamide + [Reduced NADPH---hemoprotein reductase] <=> 2 Triphosphate + 2 Adenosyl cobyrinate a,c diamide + [Oxidized NADPH---hemoprotein reductase] (R12184, EC 2.5.1.17). Catalysed by cob(I)alamin adenosyltransferase: LDH80_13360; cob(I)alamin adenosyltransferase: cobO (LDH80_30020).
Step 2: Adenosyl cobyrinate a,c diamide <=> Adenosyl cobyrinate hexaamide. Adenosyl cobyrinate a,c diamide + 4 L-Glutamine + 4 ATP + 4 H2O <=> Adenosyl cobyrinate hexaamide + 4 L-Glutamate + 4 Orthophosphate + 4 ADP (R05225, EC 6.3.5.10). Catalysed by adenosylcobyric acid synthase: LDH80_30030.
Step 3: Adenosyl cobyrinate hexaamide <=> Adenosyl cobinamide. ATP + Adenosyl cobyrinate hexaamide + (R)-1-Aminopropan-2-ol <=> ADP + Orthophosphate + Adenosyl cobinamide (R07302, EC 6.3.1.10). Catalysed by adenosylcobinamide-phosphate synthase: LDH80_30035.
Step 4: Adenosyl cobinamide <=> Adenosyl cobinamide phosphate. Adenosyl cobinamide + ATP <=> Adenosyl cobinamide phosphate + ADP (R05221, EC 2.7.1.156). Catalysed by adenosylcobinamide kinase / adenosylcobinamide-phosphate guanylyltransferase: LDH80_28390. Alternatively: Adenosyl cobinamide + GTP <=> Adenosyl cobinamide phosphate + GDP (R06558, EC 2.7.1.156). Catalysed by adenosylcobinamide kinase / adenosylcobinamide-phosphate guanylyltransferase: LDH80_28390.
- Alternative to steps 3-4: Adenosyl cobyrinate hexaamide <=> Adenosyl cobinamide phosphate. Adenosyl cobyrinate hexaamide + D-1-Aminopropan-2-ol O-phosphate + ATP <=> Adenosyl cobinamide phosphate + ADP + Orthophosphate (R06529, EC 6.3.1.10). Catalysed by adenosylcobinamide-phosphate synthase: LDH80_30035.
Step 5: Adenosyl cobinamide phosphate <=> Adenosine-GDP-cobinamide. Adenosyl cobinamide phosphate + GTP <=> Adenosine-GDP-cobinamide + Diphosphate (R05222, EC 2.7.7.62). Catalysed by adenosylcobinamide kinase / adenosylcobinamide-phosphate guanylyltransferase: LDH80_28390.
Step 6: New starting compound: Dimethylbenzimidazole <=> N1-(5-Phospho-alpha-D-ribosyl)-5,6-dimethylbenzimidazole. Nicotinate D-ribonucleotide + Dimethylbenzimidazole <=> Nicotinate + N1-(5-Phospho-alpha-D-ribosyl)-5,6-dimethylbenzimidazole + H+ (R04148, EC 2.4.2.21). Catalysed by nicotinate-nucleotide--dimethylbenzimidazole phosphoribosyltransferase: cobT (LDH80_28385), cobT (LDH80_31760).
Step 7: N1-(5-Phospho-alpha-D-ribosyl)-5,6-dimethylbenzimidazole <=> alpha-Ribazole. N1-(5-Phospho-alpha-D-ribosyl)-5,6-dimethylbenzimidazole + H2O <=> alpha-Ribazole + Orthophosphate (R04594, EC 3.1.3.73). Catalysed by ribonuclease H / adenosylcobalamin/alpha-ribazole phosphatase: LDH80_27765.
Step 8: Adenosine-GDP-cobinamide + alpha-Ribazole <=> Cobamide coenzyme. Cobamide coenzyme + GMP <=> Adenosine-GDP-cobinamide + alpha-Ribazole (R05223, EC 2.7.8.26). Catalysed by adenosylcobinamide-GDP ribazoletransferase: cobS (LDH80_28365).

Reaction sequence 12
Step 1: Oxaloacetate <=> Phosphoenolpyruvate. GTP + Oxaloacetate <=> GDP + Phosphoenolpyruvate + CO2 (R00431, EC 4.1.1.32). Catalysed by phosphoenolpyruvate carboxykinase (GTP): LDH80_15220. Alternatively: ITP + Oxaloacetate <=> IDP + Phosphoenolpyruvate + CO2 (R00726, EC 4.1.1.32). Catalysed by phosphoenolpyruvate carboxykinase (GTP): LDH80_15220.
Step 2: Phosphoenolpyruvate <=> 2-Phospho-D-glycerate. Reaction R00658 (eno), as in step 9 of reaction sequence 7.
Step 3: 2-Phospho-D-glycerate <=> 3-Phospho-D-glycerate. Reaction R01518 (LDH80_18635), as in step 8 of reaction sequence 7.
Step 4: 3-Phospho-D-glycerate <=> 3-Phospho-D-glyceroyl phosphate. Reaction R01512 (LDH80_29600), as in step 7 of reaction sequence 7.
Step 5: 3-Phospho-D-glyceroyl phosphate <=> D-Glyceraldehyde 3-phosphate. Reaction R01061 (gap, LDH80_34310), as in step 6 of reaction sequence 7.
Step 6: D-Glyceraldehyde 3-phosphate <=> Glycerone phosphate. Reaction R01015 (tpiA), as in step 5 of reaction sequence 7.
Step 7: Glycerone phosphate + D-Glyceraldehyde 3-phosphate <=> D-Fructose 1,6-bisphosphate. Reaction R01068 (LDH80_02260, fbaA), as in step 4 of reaction sequence 7.
Step 8: D-Fructose 1,6-bisphosphate <=> D-Fructose 6-phosphate. D-Fructose 1,6-bisphosphate + H2O <=> D-Fructose 6-phosphate + Orthophosphate (R00762, EC 3.1.3.11). Catalysed by fructose-1,6-bisphosphatase II: glpX (LDH80_14925).

Reaction sequence 13
Step 1: D-Glyceraldehyde 3-phosphate + Pyruvate <=> 1-Deoxy-D-xylulose 5-phosphate. Pyruvate + D-Glyceraldehyde 3-phosphate <=> 1-Deoxy-D-xylulose 5-phosphate + CO2 (R05636, EC 2.2.1.7). Catalysed by 1-deoxy-D-xylulose-5-phosphate synthase: dxs (LDH80_10155).
Step 2: 1-Deoxy-D-xylulose 5-phosphate <=> 2-C-Methyl-D-erythritol 4-phosphate. 2-C-Methyl-D-erythritol 4-phosphate + NADP+ <=> 1-Deoxy-D-xylulose 5-phosphate + NADPH + H+ (R05688, EC 1.1.1.267). Catalysed by 1-deoxy-D-xylulose-5-phosphate reductoisomerase: dxr (LDH80_11935).
Step 3: 2-C-Methyl-D-erythritol 4-phosphate <=> 4-(Cytidine 5'-diphospho)-2-C-methyl-D-erythritol. 2-C-Methyl-D-erythritol 4-phosphate + CTP <=> 4-(Cytidine 5'-diphospho)-2-C-methyl-D-erythritol + Diphosphate (R05633, EC 2.7.7.60). Catalysed by 2-C-methyl-D-erythritol 4-phosphate cytidylyltransferase: ispD (LDH80_18585).
Step 4: 4-(Cytidine 5'-diphospho)-2-C-methyl-D-erythritol <=> 2-Phospho-4-(cytidine 5'-diphospho)-2-C-methyl-D-erythritol. 4-(Cytidine 5'-diphospho)-2-C-methyl-D-erythritol + ATP <=> 2-Phospho-4-(cytidine 5'-diphospho)-2-C-methyl-D-erythritol + ADP (R05634, EC 2.7.1.148). Catalysed by 4-diphosphocytidyl-2-C-methyl-D-erythritol kinase: LDH80_23650.
Step 5: 2-Phospho-4-(cytidine 5'-diphospho)-2-C-methyl-D-erythritol <=> 2-C-Methyl-D-erythritol 2,4-cyclodiphosphate. 2-Phospho-4-(cytidine 5'-diphospho)-2-C-methyl-D-erythritol <=> 2-C-Methyl-D-erythritol 2,4-cyclodiphosphate + CMP (R05637, EC 4.6.1.12). Catalysed by 2-C-methyl-D-erythritol 2,4-cyclodiphosphate synthase: ispF (LDH80_18580).
Step 6: 2-C-Methyl-D-erythritol 2,4-cyclodiphosphate <=> 1-Hydroxy-2-methyl-2-butenyl 4-diphosphate. 2-C-Methyl-D-erythritol 2,4-cyclodiphosphate + 2 Reduced ferredoxin <=> 1-Hydroxy-2-methyl-2-butenyl 4-diphosphate + H2O + 2 Oxidized ferredoxin (R08689, EC 1.17.7.1). Catalysed by (E)-4-hydroxy-3-methylbut-2-enyl-diphosphate synthase: ispG (LDH80_11925). Alternatively: 1-Hydroxy-2-methyl-2-butenyl 4-diphosphate + H2O + Oxidized flavodoxin <=> 2-C-Methyl-D-erythritol 2,4-cyclodiphosphate + Reduced flavodoxin (R10859, EC 1.17.7.3). Catalysed by (E)-4-hydroxy-3-methylbut-2-enyl-diphosphate synthase: ispG.
Step 7: 1-Hydroxy-2-methyl-2-butenyl 4-diphosphate <=> Isopentenyl diphosphate. 1-Hydroxy-2-methyl-2-butenyl 4-diphosphate + 2 Reduced ferredoxin + 2 H+ <=> Isopentenyl diphosphate + 2 Oxidized ferredoxin + H2O (R05884, EC 1.17.7.4). Catalysed by 4-hydroxy-3-methylbut-2-en-1-yl diphosphate reductase: LDH80_14895.
Step 8: Isopentenyl diphosphate <=> Dimethylallyl diphosphate (R01123, EC 5.3.3.2). Catalysed by isopentenyl-diphosphate Delta-isomerase: idi (LDH80_07770).

Reaction sequence 14 (genes listed for only part of it)
Step 1: Malonyl-CoA <=> 3,5,7,9,11,13,15-Heptaoxo-hexadecanoyl-[acp]. 8 Malonyl-CoA + Acyl-carrier protein <=> 3,5,7,9,11,13,15-Heptaoxo-hexadecanoyl-[acp] + 8 CO2 + 8 CoA (R09258, EC 2.3.1.-). Catalysed by minimal PKS ketosynthase (KS/KS alpha): LDH80_09585; minimal PKS chain-length factor (CLF/KS beta): LDH80_09580; minimal PKS acyl carrier protein: LDH80_09685.
Step 2: 3,5,7,9,11,13,15-Heptaoxo-hexadecanoyl-[acp] <=> 7,9,12-Octaketide intermediate 1 (R09259). Catalysed by minimal PKS ketosynthase (KS/KS alpha): LDH80_09585; minimal PKS chain-length factor (CLF/KS beta): LDH80_09580; minimal PKS acyl carrier protein: LDH80_09685.
Step 3: 7,9,12-Octaketide intermediate 1 <=> 7,9,12-Octaketide intermediate 2. 7,9,12-Octaketide intermediate 1 + NADPH + H+ <=> 7,9,12-Octaketide intermediate 2 + NADP+ (R09262, EC 1.1.1.-). Catalysed by ketoreductase: LDH80_09595.
Step 4: 7,9,12-Octaketide intermediate 2 <=> 7,9,12-Octaketide intermediate 3. 7,9,12-Octaketide intermediate 2 <=> 7,9,12-Octaketide intermediate 3 + 2 H2O (R09265, EC 4.2.1.-). Catalysed by aromatase: LDH80_09670.
Step 5: 7,9,12-Octaketide intermediate 3 <=> Octaketide bicyclic intermediate. 7,9,12-Octaketide intermediate 3 <=> Octaketide bicyclic intermediate + H2O (R09305, EC 4.-.-.-). Catalysed by cyclase: LDH80_09575, LDH80_31030.
Step 6: From the substrate of step 1: Malonamoyl-[acyl-carrier protein] + Malonyl-CoA <=> 18-Carbamoyl-3,5,7,9,11,13,15,17-octaoxooctadecanoyl-[acp]. Malonamoyl-[acyl-carrier protein] + 8 Malonyl-CoA <=> 18-Carbamoyl-3,5,7,9,11,13,15,17-octaoxooctadecanoyl-[acp] + 8 CO2 + 8 CoA (R11516, EC 2.3.1.260). Catalysed by minimal PKS ketosynthase (KS/KS alpha): LDH80_09585; minimal PKS chain-length factor (CLF/KS beta): LDH80_09580; minimal PKS acyl carrier protein: LDH80_09685.
Step 7: 18-Carbamoyl-3,5,7,9,11,13,15,17-octaoxooctadecanoyl-[acp] <=> C-9 Reduced nonaketamide. 18-Carbamoyl-3,5,7,9,11,13,15,17-octaoxooctadecanoyl-[acp] + NADPH + H+ <=> C-9 Reduced nonaketamide + NADP+ (R06642, EC 1.1.1.-). Catalysed by ketoreductase: LDH80_09595.
Step 8: C-9 Reduced nonaketamide <=> Nonaketamide monocyclic intermediate. Reaction R09187. No gene is listed for this step.
Step 9: Nonaketamide monocyclic intermediate <=> Nonaketamide tricyclic intermediate. Reaction R09188. No gene is listed for this step.
Step 10: From the substrate of step 6: Malonyl-CoA <=> 3,5,7,9,11,13,15,17,19-Nonaoxo-eicosanoyl-[acp]. 10 Malonyl-CoA + Acyl-carrier protein <=> 3,5,7,9,11,13,15,17,19-Nonaoxo-eicosanoyl-[acp] + 10 CO2 + 10 CoA (R06643, EC 2.3.1.235, 2.3.1.-). Catalysed by minimal PKS ketosynthase (KS/KS alpha): LDH80_09585; minimal PKS chain-length factor (CLF/KS beta): LDH80_09580; minimal PKS acyl carrier protein: LDH80_09685.
Step 11: 3,5,7,9,11,13,15,17,19-Nonaoxo-eicosanoyl-[acp] <=> 7,9,12-Decaketide intermediate 1. Reaction R09260. No gene is listed for this step.
Step 12: 7,9,12-Decaketide intermediate 1 <=> 7,9,12-Decaketide intermediate 2. 7,9,12-Decaketide intermediate 1 + NADPH + H+ <=> 7,9,12-Decaketide intermediate 2 + NADP+ (R09263, EC 1.1.1.-). Catalysed by ketoreductase: LDH80_09595.
Step 13: 7,9,12-Decaketide intermediate 2 <=> 7,9,12-Decaketide intermediate 3. Reaction R09266. No gene is listed for this step.
Step 14: 7,9,12-Decaketide intermediate 3 <=> Deoxynogalonate. Reaction R09325. No gene is listed for this step.
Step 15: From the product of step 10: 3,5,7,9,11,13,15,17,19-Nonaoxo-eicosanoyl-[acp] <=> 7,12-Decaketide intermediate 1. Reaction R09268. No gene is listed for this step.
Step 16: 7,12-Decaketide intermediate 1 <=> Decaketide tricyclic intermediate. Reaction R09350. No gene is listed for this step.
Step 17: From the product of step 10: 3,5,7,9,11,13,15,17,19-Nonaoxo-eicosanoyl-[acp] <=> 9,14-Decaketide intermediate 1. Reaction R09269. No gene is listed for this step.

Reaction sequence 15
Step 1: L-Glutamyl-tRNA(Glu) <=> (S)-4-Amino-5-oxopentanoate. Reaction R04109 (hemA, LDH80_22675), as in step 2 of reaction sequence 10.
Step 2: (S)-4-Amino-5-oxopentanoate <=> 5-Aminolevulinate. Reaction R02272 (LDH80_04850, hemL), as in step 3 of reaction sequence 10.
Step 3: 5-Aminolevulinate <=> Porphobilinogen. Reaction R00036 (hemB), as in step 4 of reaction sequence 10.
Step 4: Porphobilinogen <=> Hydroxymethylbilane. Reaction R00084 (hemC), as in step 5 of reaction sequence 10.
Step 5: Hydroxymethylbilane <=> Uroporphyrinogen III. Reaction R03165 (LDH80_24715, LDH80_22685), as in step 6 of reaction sequence 10.
Step 6: Uroporphyrinogen III <=> Coproporphyrinogen III. Reaction R03197 (hemE), as in step 7 of reaction sequence 10.
Step 7: Coproporphyrinogen III <=> Coproporphyrin III. Coproporphyrinogen III + 3 Oxygen <=> Coproporphyrin III + 3 Hydrogen peroxide (R04178, EC 1.3.3.15). Catalysed by protoporphyrinogen/coproporphyrinogen III oxidase: hemG.
Step 8: Coproporphyrin III <=> Fe-coproporphyrin III. Fe-coproporphyrin III + 2 H+ <=> Coproporphyrin III + Fe2+ (R11329, EC 4.99.1.9). Catalysed by protoporphyrin/coproporphyrin ferrochelatase: LDH80_11015.
Step 9: Fe-coproporphyrin III <=> Heme. Fe-coproporphyrin III + 2 Hydrogen peroxide <=> Heme + 2 CO2 + 4 H2O (R11522, EC 1.3.98.5). Catalysed by hydrogen peroxide-dependent heme synthase: LDH80_10085.

Reaction sequence 16
Step 1: ADP <=> dADP. dADP + Thioredoxin disulfide + H2O <=> Thioredoxin + ADP (R02017, EC 1.17.4.1). Catalysed by ribonucleoside-diphosphate reductase alpha chain: LDH80_11270, LDH80_14060; ribonucleoside-diphosphate reductase beta chain: LDH80_14065.
Step 2: dADP <=> dATP. ATP + dADP <=> ADP + dATP (R01137, EC 2.7.4.6). Catalysed by nucleoside-diphosphate kinase: ndk (LDH80_26235).
Step 3: New starting compound: GDP <=> dGDP. dGDP + Thioredoxin disulfide + H2O <=> GDP + Thioredoxin (R02019, EC 1.17.4.1). Catalysed by ribonucleoside-diphosphate reductase alpha chain: LDH80_11270, LDH80_14060; ribonucleoside-diphosphate reductase beta chain: LDH80_14065.
Step 4: dGDP <=> dGTP. ATP + dGDP <=> ADP + dGTP (R01857, EC 2.7.4.6). Catalysed by nucleoside-diphosphate kinase: ndk.
Step 5: New starting compound: CDP <=> dCDP. dCDP + Thioredoxin disulfide + H2O <=> Thioredoxin + CDP (R02024, EC 1.17.4.1). Catalysed by ribonucleoside-diphosphate reductase alpha chain: LDH80_11270, LDH80_14060; ribonucleoside-diphosphate reductase beta chain: LDH80_14065.
Step 6: dCDP <=> dCTP. ATP + dCDP <=> ADP + dCTP (R02326, EC 2.7.4.6). Catalysed by nucleoside-diphosphate kinase: ndk.
Step 7: New starting compound: UDP <=> dUDP. dUDP + Thioredoxin disulfide + H2O <=> Thioredoxin + UDP (R02018, EC 1.17.4.1). Catalysed by ribonucleoside-diphosphate reductase alpha chain: LDH80_11270, LDH80_14060; ribonucleoside-diphosphate reductase beta chain: LDH80_14065.
Step 8: dUDP <=> dUTP. ATP + dUDP <=> ADP + dUTP (R02331, EC 2.7.4.6). Catalysed by nucleoside-diphosphate kinase: ndk.

Reaction sequence 17
Step 1: L-Glutamyl-tRNA(Glu) <=> (S)-4-Amino-5-oxopentanoate. Reaction R04109 (hemA, LDH80_22675), as in step 2 of reaction sequence 10.
Step 2: (S)-4-Amino-5-oxopentanoate <=> 5-Aminolevulinate. Reaction R02272 (LDH80_04850, hemL), as in step 3 of reaction sequence 10.
Step 3: 5-Aminolevulinate <=> Porphobilinogen. Reaction R00036 (hemB), as in step 4 of reaction sequence 10.
Step 4: Porphobilinogen <=> Hydroxymethylbilane. Reaction R00084 (hemC), as in step 5 of reaction sequence 10.
Step 5: Hydroxymethylbilane <=> Uroporphyrinogen III. Reaction R03165 (LDH80_24715, LDH80_22685), as in step 6 of reaction sequence 10.
Step 6: Uroporphyrinogen III <=> Precorrin 2. 2 S-Adenosyl-L-methionine + Uroporphyrinogen III <=> 2 S-Adenosyl-L-homocysteine + Precorrin 2 (R03194, EC 2.1.1.107). Catalysed by uroporphyrin-III C-methyltransferase / precorrin-2 dehydrogenase / sirohydrochlorin ferrochelatase: cobA (LDH80_31765); uroporphyrinogen III methyltransferase / synthase: LDH80_22685.
Step 7: Precorrin 2 <=> Sirohydrochlorin. Precorrin 2 + NAD+ <=> Sirohydrochlorin + NADH + H+ (R03947, EC 1.3.1.76). Catalysed by uroporphyrin-III C-methyltransferase / precorrin-2 dehydrogenase / sirohydrochlorin ferrochelatase: cobA.
Step 8: Sirohydrochlorin <=> Siroheme. Siroheme + 2 H+ <=> Fe2+ + Sirohydrochlorin (R02864, EC 4.99.1.4). Catalysed by uroporphyrin-III C-methyltransferase / precorrin-2 dehydrogenase / sirohydrochlorin ferrochelatase: cobA.

Reaction sequence 18
Step 1: D-Fructose 6-phosphate <=> D-Glucosamine 6-phosphate. L-Glutamine + D-Fructose 6-phosphate <=> L-Glutamate + D-Glucosamine 6-phosphate (R00768, EC 2.6.1.16). Catalysed by glutamine---fructose-6-phosphate transaminase (isomerizing): LDH80_07595, glmS (LDH80_16480), glmS (LDH80_25455).
Step 2: D-Glucosamine 6-phosphate <=> alpha-D-Glucosamine 1-phosphate. alpha-D-Glucosamine 1-phosphate <=> D-Glucosamine 6-phosphate (R02060, EC 5.4.2.10). Catalysed by phosphoglucosamine mutase: glmM (LDH80_16495).
Step 3: alpha-D-Glucosamine 1-phosphate <=> N-Acetyl-alpha-D-glucosamine 1-phosphate. Acetyl-CoA + alpha-D-Glucosamine 1-phosphate <=> CoA + N-Acetyl-alpha-D-glucosamine 1-phosphate (R05332, EC 2.3.1.157). Catalysed by bifunctional UDP-N-acetylglucosamine pyrophosphorylase / glucosamine-1-phosphate N-acetyltransferase: glmU (LDH80_23765).
Step 4: N-Acetyl-alpha-D-glucosamine 1-phosphate <=> UDP-N-acetyl-alpha-D-glucosamine. UTP + N-Acetyl-alpha-D-glucosamine 1-phosphate <=> Diphosphate + UDP-N-acetyl-alpha-D-glucosamine (R00416, EC 2.7.7.23). Catalysed by bifunctional UDP-N-acetylglucosamine pyrophosphorylase / glucosamine-1-phosphate N-acetyltransferase: glmU.
Step 5: UDP-N-acetyl-alpha-D-glucosamine <=> UDP-N-acetyl-3-(1-carboxyvinyl)-D-glucosamine. Phosphoenolpyruvate + UDP-N-acetyl-alpha-D-glucosamine <=> UDP-N-acetyl-3-(1-carboxyvinyl)-D-glucosamine + Orthophosphate (R00660, EC 2.5.1.7). Catalysed by UDP-N-acetylglucosamine 1-carboxyvinyltransferase: LDH80_10210, murA (LDH80_24735).
Step 6: UDP-N-acetyl-3-(1-carboxyvinyl)-D-glucosamine <=> UDP-N-acetylmuramate. UDP-N-acetylmuramate + NAD+ <=> UDP-N-acetyl-3-(1-carboxyvinyl)-D-glucosamine + NADH + H+ (R03191, EC 1.3.1.98). Catalysed by UDP-N-acetylmuramate dehydrogenase: LDH80_16900. Alternatively: UDP-N-acetylmuramate + NADP+ <=> UDP-N-acetyl-3-(1-carboxyvinyl)-D-glucosamine + NADPH + H+ (R03192, EC 1.3.1.98). Catalysed by UDP-N-acetylmuramate dehydrogenase: LDH80_16900.

Reaction sequence 19
Step 1: L-Aspartate <=> Iminoaspartate. L-Aspartate + Oxygen <=> Iminoaspartate + Hydrogen peroxide (R00481, EC 1.4.3.16). Catalysed by L-aspartate oxidase: LDH80_22395.
Step 2: Iminoaspartate <=> Quinolinate. Quinolinate + 2 H2O + Orthophosphate <=> Iminoaspartate + Glycerone phosphate (R04292, EC 2.5.1.72). Catalysed by quinolinate synthase: nadA (LDH80_28440).
Step 3: Quinolinate <=> Nicotinate D-ribonucleotide. Nicotinate D-ribonucleotide + Diphosphate + CO2 <=> Quinolinate + 5-Phospho-alpha-D-ribose 1-diphosphate (R03348, EC 2.4.2.19). Catalysed by nicotinate-nucleotide pyrophosphorylase (carboxylating): nadC (LDH80_22400).
Step 4: Nicotinate D-ribonucleotide <=> Deamino-NAD+. ATP + Nicotinate D-ribonucleotide <=> Diphosphate + Deamino-NAD+ (R03005, EC 2.7.7.1, 2.7.7.18). Catalysed by nicotinate-nucleotide adenylyltransferase: nadD (LDH80_26385); HTH-type transcriptional regulator, transcriptional repressor of NAD biosynthesis genes: LDH80_30510.
Step 5: Deamino-NAD+ <=> NAD+. ATP + Deamino-NAD+ + Ammonia <=> AMP + Diphosphate + NAD+ (R00189, EC 6.3.1.5). Catalysed by NAD+ synthase: nadE (LDH80_34895). Alternatively: ATP + Deamino-NAD+ + L-Glutamine + H2O <=> AMP + Diphosphate + NAD+ + L-Glutamate (R00257, EC 6.3.5.1). Catalysed by NAD+ synthase (glutamine-hydrolysing): LDH80_27990.

Reaction sequence 20
Step 1: L-Aspartate <=> 4-Phospho-L-aspartate. Reaction R00480 (LDH80_21595), as in step 1 of reaction sequence 9.
Step 2: 4-Phospho-L-aspartate <=> L-Aspartate 4-semialdehyde. Reaction R02291 (LDH80_21600, LDH80_26055), as in step 2 of reaction sequence 9.
Step 3: L-Aspartate 4-semialdehyde <=> L-Homoserine. L-Homoserine + NAD+ <=> L-Aspartate 4-semialdehyde + NADH + H+ (R01773, EC 1.1.1.3). Catalysed by homoserine dehydrogenase: LDH80_13490. Alternatively: L-Homoserine + NADP+ <=> L-Aspartate 4-semialdehyde + NADPH + H+ (R01775, EC 1.1.1.3). Catalysed by homoserine dehydrogenase: LDH80_13490.
Step 4: L-Homoserine <=> O-Phospho-L-homoserine. ATP + L-Homoserine <=> ADP + O-Phospho-L-homoserine (R01771, EC 2.7.1.39). Catalysed by homoserine kinase: thrB (LDH80_13480).
Step 5: O-Phospho-L-homoserine <=> L-Threonine. O-Phospho-L-homoserine + H2O <=> L-Threonine + Orthophosphate (R01466, EC 4.2.3.1). Catalysed by threonine synthase: LDH80_05290, thrC (LDH80_13485), LDH80_14860, thrC (LDH80_18345).

Reaction sequence 21
Step 1: Xanthine <=> Urate. Xanthine + NAD+ + H2O <=> Urate + NADH + H+ (R02103, EC 1.17.1.4). Catalysed by xanthine dehydrogenase small subunit: LDH80_36195; xanthine dehydrogenase large subunit: xdhB (LDH80_36190).
Step 2: Urate <=> 5-Hydroxyisourate. Urate + Oxygen + H2O <=> 5-Hydroxyisourate + Hydrogen peroxide (R02106, EC 1.7.3.3). Catalysed by urate oxidase: pucL (LDH80_08970).
Step 3: 5-Hydroxyisourate <=> 5-Hydroxy-2-oxo-4-ureido-2,5-dihydro-1H-imidazole-5-carboxylate. 5-Hydroxyisourate + H2O <=> 5-Hydroxy-2-oxo-4-ureido-2,5-dihydro-1H-imidazole-5-carboxylate (R06601, EC 3.5.2.17). Catalysed by 5-hydroxyisourate hydrolase: uraH (LDH80_08975).
Step 4: 5-Hydroxy-2-oxo-4-ureido-2,5-dihydro-1H-imidazole-5-carboxylate <=> (S)-Allantoin. 5-Hydroxy-2-oxo-4-ureido-2,5-dihydro-1H-imidazole-5-carboxylate <=> (S)-Allantoin + CO2 (R06604, EC 4.1.1.97). Catalysed by 2-oxo-4-hydroxy-4-carboxy-5-ureidoimidazoline decarboxylase: uraD (LDH80_08980), LDH80_15880.
Step 5: (S)-Allantoin <=> Allantoate. (S)-Allantoin + H2O <=> Allantoate (R02425, EC 3.5.2.5). Catalysed by allantoinase: allB (LDH80_08840); allantoinase: puuE (LDH80_36485).
Step 6: Allantoate <=> Urea. Allantoate + H2O <=> (S)-Ureidoglycolate + Urea (R02422, EC 3.5.3.4). Catalysed by allantoicase: alc (LDH80_08835), alc (LDH80_26040).

Reaction sequence 22
Step 1: UDP <=> dUDP. Reaction R02018 (LDH80_11270, LDH80_14060, LDH80_14065), as in step 7 of reaction sequence 16.
Step 2: dUDP <=> dUTP. Reaction R02331 (ndk), as in step 8 of reaction sequence 16.
Step 3: dUTP <=> dUMP. dUTP + H2O <=> dUMP + Diphosphate (R02100, EC 3.6.1.23). Catalysed by dUTP diphosphatase: dut (LDH80_10970).
Step 4: dUMP <=> dTMP. dUMP + 5,10-Methylenetetrahydrofolate <=> Dihydrofolate + dTMP (R02101, EC 2.1.1.45). Catalysed by thymidylate synthase: LDH80_04040.
Step 5: dTMP <=> dTDP. ATP + dTMP <=> ADP + dTDP (R02094, EC 2.7.4.9). Catalysed by dTMP kinase: tmk (LDH80_21970).
Step 6: dTDP <=> dTTP. ATP + dTDP <=> ADP + dTTP (R02093, EC 2.7.4.6). Catalysed by nucleoside-diphosphate kinase: ndk.

Reaction sequence 23 (genes listed for only part of it)
Step 1: AMP <=> IMP. Reaction R00181. No gene is listed for this step.
Step 2: IMP <=> Inosine. IMP + H2O <=> Inosine + Orthophosphate (R01126, EC 3.1.3.5). Catalysed by 5'-nucleotidase: LDH80_18860; 5'-nucleotidase: LDH80_25260; 5'/3'-nucleotidase: LDH80_13715.
Step 3: From the substrate of step 1: AMP <=> Adenosine. AMP + H2O <=> Adenosine + Orthophosphate (R00183, EC 3.1.3.5). Catalysed by 5'-nucleotidase: LDH80_18860; 5'-nucleotidase: LDH80_25260; 5'/3'-nucleotidase: LDH80_13715.
Step 4: Adenosine <=> Inosine. Adenosine + H2O <=> Inosine + Ammonia (R01560, EC 3.5.4.4). Catalysed by adenosine deaminase: LDH80_08410, LDH80_15725, LDH80_16885; purine-nucleoside/S-methyl-5'-thioadenosine phosphorylase / adenosine deaminase: pgeF (LDH80_28850).
Step 5: Inosine <=> Hypoxanthine. Inosine + Orthophosphate <=> Hypoxanthine + alpha-D-Ribose 1-phosphate (R01863, EC 2.4.2.1). Catalysed by purine-nucleoside phosphorylase: LDH80_15635; purine-nucleoside/S-methyl-5'-thioadenosine phosphorylase / adenosine deaminase: pgeF; purine/pyrimidine-nucleoside phosphorylase: LDH80_05520.
Step 6: Hypoxanthine <=> Xanthine. Hypoxanthine + NAD+ + H2O <=> Xanthine + NADH + H+ (R01768, EC 1.17.1.4). Catalysed by xanthine dehydrogenase small subunit: LDH80_36195; xanthine dehydrogenase large subunit: xdhB.
Step 7: Xanthine <=> Urate. Reaction R02103 (LDH80_36195, xdhB), as in step 1 of reaction sequence 21.

Reaction sequence 24
Step 1: Chorismate <=> 3-[(1-Carboxyvinyl)oxy]benzoate. Chorismate <=> 3-[(1-Carboxyvinyl)oxy]benzoate + H2O (R10666, EC 4.2.1.151). Catalysed by chorismate dehydratase: LDH80_17270.
Step 2: 3-[(1-Carboxyvinyl)oxy]benzoate <=> 6-Amino-6-deoxyfutalosine. S-Adenosyl-L-methionine + 3-[(1-Carboxyvinyl)oxy]benzoate + H2O <=> 6-Amino-6-deoxyfutalosine + L-Methionine + HCO3- (R10667, EC 2.5.1.120). Catalysed by aminodeoxyfutalosine synthase: mqnE (LDH80_22925).
Step 3: 6-Amino-6-deoxyfutalosine <=> Futalosine. 6-Amino-6-deoxyfutalosine + H2O <=> Futalosine + Ammonia (R10695, EC 3.5.4.40). Catalysed by aminodeoxyfutalosine deaminase: LDH80_12040.
Step 4: Futalosine <=> Dehypoxanthine futalosine. Futalosine + H2O <=> Dehypoxanthine futalosine + Hypoxanthine (R08587, EC 3.2.2.26). Catalysed by futalosine hydrolase: mqnB (LDH80_17850).
Step 5: Dehypoxanthine futalosine <=> Cyclic dehypoxanthine futalosine. Dehypoxanthine futalosine + S-Adenosyl-L-methionine <=> Cyclic dehypoxanthine futalosine + 5'-Deoxyadenosine + L-Methionine (R08588, EC 1.21.98.1). Catalysed by cyclic dehypoxanthinyl futalosine synthase: mqnC (LDH80_17265).
Step 6: Cyclic dehypoxanthine futalosine <=> 1,4-Dihydroxy-6-naphthoate. Cyclic dehypoxanthine futalosine <=> 1,4-Dihydroxy-6-naphthoate + Glycerone (R08589, EC 4.1.99.29). Catalysed by 5,8-dihydroxy-2-naphthoate synthase: LDH80_17855.

Reaction sequence 25
Step 1: Ammonia <=> L-Glutamine. ATP + L-Glutamate + Ammonia <=> ADP + Orthophosphate + L-Glutamine (R00253, EC 6.3.1.2). Catalysed by glutamine synthetase: LDH80_28025, LDH80_28195, glnA (LDH80_28235), LDH80_31475.
Step 2: L-Glutamine <=> Carbamoyl phosphate. 2 ATP + L-Glutamine + HCO3- + H2O <=> 2 ADP + Orthophosphate + L-Glutamate + Carbamoyl phosphate (R00575, EC 6.3.5.5). Catalysed by carbamoyl-phosphate synthase large subunit: carB (LDH80_32155); carbamoyl-phosphate synthase small subunit: carA (LDH80_32150).
Step 3: Carbamoyl phosphate <=> L-Citrulline. Carbamoyl phosphate + L-Ornithine <=> Orthophosphate + L-Citrulline (R01398, EC 2.1.3.3). Catalysed by ornithine carbamoyltransferase: argF (LDH80_10285), LDH80_38060.
Step 4: L-Citrulline <=> N-(L-Arginino)succinate. ATP + L-Citrulline + L-Aspartate <=> AMP + Diphosphate + N-(L-Arginino)succinate (R01954, EC 6.3.4.5). Catalysed by argininosuccinate synthase: LDH80_01670, argG (LDH80_31645).
Step 5: N-(L-Arginino)succinate <=> L-Arginine. N-(L-Arginino)succinate <=> Fumarate + L-Arginine (R01086, EC 4.3.2.1). Catalysed by argininosuccinate lyase: argH (LDH80_31685).
Step 6: L-Arginine <=> CO2 + Ammonia. L-Arginine + 2 H2O <=> L-Ornithine + CO2 + 2 Ammonia (R13308, EC 3.5.3.27). Catalysed by arginine dihydrolase: LDH80_01665, LDH80_27860.

Reaction sequence 26
Step 1: L-Glutamate <=> N-Acetyl-L-glutamate. Acetyl-CoA + L-Glutamate <=> CoA + N-Acetyl-L-glutamate (R00259, EC 2.3.1.1). Catalysed by amino-acid N-acetyltransferase: LDH80_22425; glutamate N-acetyltransferase / amino-acid N-acetyltransferase: argJ (LDH80_31660); N-acetylglutamate synthase: LDH80_14600.
Step 2: N-Acetyl-L-glutamate <=> N-Acetyl-L-glutamate 5-phosphate. ATP + N-Acetyl-L-glutamate <=> ADP + N-Acetyl-L-glutamate 5-phosphate (R02649, EC 2.7.2.8). Catalysed by acetylglutamate kinase: argB (LDH80_31665).
Step 3: N-Acetyl-L-glutamate 5-phosphate <=> N-Acetyl-L-glutamate 5-semialdehyde. N-Acetyl-L-glutamate 5-semialdehyde + Orthophosphate + NADP+ <=> N-Acetyl-L-glutamate 5-phosphate + NADPH + H+ (R03443, EC 1.2.1.38). Catalysed by N-acetyl-gamma-glutamyl-phosphate reductase: argC (LDH80_31655).
Step 4: N-Acetyl-L-glutamate 5-semialdehyde <=> N-Acetylornithine. N-Acetylornithine + 2-Oxoglutarate <=> N-Acetyl-L-glutamate 5-semialdehyde + L-Glutamate (R02283, EC 2.6.1.11). Catalysed by acetylornithine/N-succinyldiaminopimelate aminotransferase: LDH80_31670.
Step 5: N-Acetylornithine <=> L-Ornithine. N-Acetylornithine + L-Glutamate <=> L-Ornithine + N-Acetyl-L-glutamate (R02282, EC 2.3.1.35). Catalysed by glutamate N-acetyltransferase / amino-acid N-acetyltransferase: argJ.

Reaction sequence 27
Step 1: IMP <=> Xanthosine 5'-phosphate. IMP + NAD+ + H2O <=> Xanthosine 5'-phosphate + NADH + H+ (R01130, EC 1.1.1.205). Catalysed by IMP dehydrogenase: LDH80_01925, LDH80_16290, guaB (LDH80_16295).
Step 2: Xanthosine 5'-phosphate <=> GMP. ATP + Xanthosine 5'-phosphate + Ammonia <=> AMP + Diphosphate + GMP (R01230, EC 6.3.5.2). Catalysed by GMP synthase (glutamine-hydrolysing): guaA (LDH80_16240). Alternatively: ATP + Xanthosine 5'-phosphate + L-Glutamine + H2O <=> AMP + Diphosphate + GMP + L-Glutamate (R01231, EC 6.3.5.2). Catalysed by GMP synthase (glutamine-hydrolysing): guaA.
Step 3: GMP <=> GDP. ATP + GMP <=> ADP + GDP (R00332, EC 2.7.4.8). Catalysed by guanylate kinase: gmk (LDH80_32175).
Step 4: GDP <=> GTP. ATP + GDP <=> ADP + GTP (R00330, EC 2.7.4.6). Catalysed by nucleoside-diphosphate kinase: ndk.

Reaction sequence 28
Step 1: UMP <=> UDP. ATP + UMP <=> ADP + UDP (R00158, EC 2.7.4.22). Catalysed by uridylate kinase: pyrH (LDH80_12155).
Step 2: UDP <=> UTP. ATP + UDP <=> ADP + UTP (R00156, EC 2.7.4.6). Catalysed by nucleoside-diphosphate kinase: ndk.
Step 3: UTP <=> CTP. ATP + UTP + Ammonia <=> ADP + Orthophosphate + CTP (R00571, EC 6.3.4.2). Catalysed by CTP synthase: LDH80_30460. Alternatively: ATP + UTP + L-Glutamine + H2O <=> ADP + Orthophosphate + CTP + L-Glutamate (R00573, EC 6.3.4.2). Catalysed by CTP synthase: LDH80_30460.
Step 4: CTP <=> CDP. ATP + CDP <=> ADP + CTP (R00570, EC 2.7.4.6). Catalysed by nucleoside-diphosphate kinase: ndk.

Reaction sequence 29
Step 1: L-Aspartate <=> 4-Phospho-L-aspartate. Reaction R00480 (LDH80_21595), as in step 1 of reaction sequence 9.

Name of this pathway: Metabolic pathways - Streptomyces tanashiensis
KEGG pathway staa01100
